Cysteine Metabolism in Mycoplasma columbinum ATCC 29257
Subsystem of EMBL GEMs Mycoplasma columbinum ATCC 29257, a genome-scale metabolic model of Mycoplasma columbinum ATCC 29257. It holds 3 reactions and 2 genes.
The model file names no subsystems; reactions are grouped by the subsystem or pathway that their identifiers have in BiGG, VMH, KEGG or MetaCyc, so a group may be only a fragment of its pathway.

1. Alanyl aminopeptidase (cys-gly) (AMPTASECG), EC 3.4.13.18
   Cys-Gly + H2O → L-Cysteine + Glycine  (cytosol)
   Genes: WP_029891891.1

2. 3',5'-bisphosphate nucleotidase (BPNT), EC 3.1.3.7
   H2O + Adenosine 3',5'-bisphosphate → AMP + Phosphate  (cytosol)

3. Sulfate adenyltransferase (SADT2), EC 2.7.7.4
   ATP + GTP + H2O + Sulfate → Adenosine 5'-phosphosulfate + GDP + Phosphate + Diphosphate  (cytosol)
   Genes: WP_006608829.1